Methylocystis_parvus (xinlia/BuildGEM): D-Glutamine and D-glutamate metabolism
Organism: Methylocystis parvus
4 reactions and 1 gene.
The model file names no subsystems; reactions are grouped by the subsystem or pathway that their identifiers have in BiGG, VMH, KEGG or MetaCyc, so a group may be only a fragment of its pathway.

reaction | equation | compartment | EC | gene rule | PMID
rxn02286_c0: UDP-N-acetylmuramate:L-alanine ligase (ADP-forming) | ATP + L-Alanine + UDP-MurNAc -> ADP + Phosphate + H+ + UDP-N-acetylmuramoyl-L-alanine | cytosol_0 | 6.3.2.8 | - | -
rxn02008_c0: UDP-N-acetylmuramoyl-L-alanine:D-glutamate ligase(ADP-forming) | ATP + D-Glutamate + UDP-N-acetylmuramoyl-L-alanine -> ADP + Phosphate + H+ + UDP-N-acetylmuramoyl-L-alanyl-D-glutamate | cytosol_0 | 6.3.2.9 | - | -
rxn00193_c0: glutamate racemase | L-Glutamate <-> D-Glutamate | cytosol_0 | 5.1.1.3 | - | -
rxn01157_c0: D glutamate hydro lyase cyclizing 5 oxo D proline forming | D-Glutamate <-> H2O + 5-Oxo-D-proline | cytosol_0 | 4.2.1.48 | 6666666.378008.peg.2108 | -